Metabolic pathways - Rhizobium rosettiformans (part 4 of 9)
KEGG pathway rros01100
Organism: Rhizobium rosettiformans (Prokaryotes > Bacteria > Alphaproteobacteria > Rhizobium)
Genes are placed on KEGG's reference pathway by orthology. The organism may not use every step.
Only part of this genome's gene assignments is listed here.

Deoxyribonucleotide biosynthesis, ADP/GDP/CDP/UDP => dATP/dGTP/dCTP/dUTP (module M00053, partly present):
5. New starting compound: CDP <=> dCDP. dCDP + Thioredoxin disulfide + H2O <=> Thioredoxin + CDP (R02024, EC 1.17.4.1). Catalysed by ribonucleoside-diphosphate reductase alpha chain: D4A92_15950.
6. dCDP <=> dCTP. ATP + dCDP <=> ADP + dCTP (R02326, EC 2.7.4.6). Catalysed by nucleoside-diphosphate kinase: D4A92_14580.
7. New starting compound: UDP <=> dUDP. dUDP + Thioredoxin disulfide + H2O <=> Thioredoxin + UDP (R02018, EC 1.17.4.1). Catalysed by ribonucleoside-diphosphate reductase alpha chain: D4A92_15950.
8. dUDP <=> dUTP. ATP + dUDP <=> ADP + dUTP (R02331, EC 2.7.4.6). Catalysed by nucleoside-diphosphate kinase: D4A92_14580.

Methionine biosynthesis, aspartate => homoserine => methionine (module M00017, partly present):
1. L-Aspartate <=> 4-Phospho-L-aspartate. Reaction R00480 (D4A92_04085), as in step 1 of module M00016.
2. 4-Phospho-L-aspartate <=> L-Aspartate 4-semialdehyde. Reaction R02291 (D4A92_05860), as in step 2 of module M00016.
3. L-Aspartate 4-semialdehyde <=> L-Homoserine. Reaction R01773 (D4A92_16675), as in step 3 of module M00018. Alternatively: Reaction R01775 (D4A92_16675), as in step 3 of module M00018.
4. L-Homoserine <=> O-Succinyl-L-homoserine. Succinyl-CoA + L-Homoserine <=> CoA + O-Succinyl-L-homoserine (R01777, EC 2.3.1.46). Catalysed by homoserine O-succinyltransferase/O-acetyltransferase: D4A92_05540.
5. O-Succinyl-L-homoserine <=> L-Cystathionine. Reaction R03260.
6. From the product of step 3: L-Homoserine <=> O-Phospho-L-homoserine. Reaction R01771 (D4A92_12355), as in step 4 of module M00018.
7. O-Phospho-L-homoserine <=> L-Cystathionine. Reaction R13363.
8. L-Cystathionine <=> L-Homocysteine. L-Cystathionine + H2O <=> L-Homocysteine + Ammonia + Pyruvate (R01286, EC 4.4.1.13). Catalysed by cysteine-S-conjugate beta-lyase: D4A92_16765.
9. L-Homocysteine <=> L-Methionine. 5-Methyltetrahydrofolate + L-Homocysteine <=> Tetrahydrofolate + L-Methionine (R00946, EC 2.1.1.13). Catalysed by 5-methyltetrahydrofolate--homocysteine methyltransferase: bmt (D4A92_17305), D4A92_17660, D4A92_19545.

Pimeloyl-ACP biosynthesis, BioC-BioH pathway, malonyl-ACP => pimeloyl-ACP (module M00572, partly present):
1. Malonyl-[acyl-carrier protein] <=> Malonyl-[acp] methyl ester. Reaction R09543.
2. Malonyl-[acp] methyl ester <=> 3-Ketoglutaryl-[acp] methyl ester. Malonyl-[acp] methyl ester + Malonyl-[acyl-carrier protein] <=> 3-Ketoglutaryl-[acp] methyl ester + CO2 + Acyl-carrier protein (R10115, EC 2.3.1.179, 2.3.1.41). Catalysed by 3-oxoacyl-[acyl-carrier-protein] synthase I: D4A92_07095; 3-oxoacyl-[acyl-carrier-protein] synthase II: fabF, D4A92_18055, D4A92_18060.
3. 3-Ketoglutaryl-[acp] methyl ester <=> 3-Hydroxyglutaryl-[acp] methyl ester. 3-Ketoglutaryl-[acp] methyl ester + NADPH + H+ <=> 3-Hydroxyglutaryl-[acp] methyl ester + NADP+ (R10116, EC 1.1.1.100). Catalysed by 3-oxoacyl-[acyl-carrier protein] reductase: D4A92_13865, D4A92_13965, fabG, D4A92_18185.
4. 3-Hydroxyglutaryl-[acp] methyl ester <=> Enoylglutaryl-[acp] methyl ester. 3-Hydroxyglutaryl-[acp] methyl ester <=> Enoylglutaryl-[acp] methyl ester + H2O (R10117, EC 4.2.1.59). Catalysed by 3-hydroxyacyl-[acyl-carrier-protein] dehydratase: fabZ, D4A92_18065.
5. Enoylglutaryl-[acp] methyl ester <=> Glutaryl-[acp] methyl ester. Enoylglutaryl-[acp] methyl ester + NADPH + H+ <=> Glutaryl-[acp] methyl ester + NADP+ (R10118, EC 1.3.1.10). Catalysed by enoyl-[acyl-carrier protein] reductase I: fabI.
6. Glutaryl-[acp] methyl ester <=> 3-Ketopimeloyl-[acp] methyl ester. Glutaryl-[acp] methyl ester + Malonyl-[acyl-carrier protein] <=> 3-Ketopimeloyl-[acp] methyl ester + CO2 + Acyl-carrier protein (R10119, EC 2.3.1.179, 2.3.1.41). Catalysed by 3-oxoacyl-[acyl-carrier-protein] synthase I: D4A92_07095; 3-oxoacyl-[acyl-carrier-protein] synthase II: fabF, D4A92_18055, D4A92_18060.
7. 3-Ketopimeloyl-[acp] methyl ester <=> 3-Hydroxypimeloyl-[acp] methyl ester. 3-Ketopimeloyl-[acp] methyl ester + NADPH + H+ <=> 3-Hydroxypimeloyl-[acp] methyl ester + NADP+ (R10120, EC 1.1.1.100). Catalysed by 3-oxoacyl-[acyl-carrier protein] reductase: D4A92_13865, D4A92_13965, fabG, D4A92_18185.
8. 3-Hydroxypimeloyl-[acp] methyl ester <=> Enoylpimeloyl-[acp] methyl ester. 3-Hydroxypimeloyl-[acp] methyl ester <=> Enoylpimeloyl-[acp] methyl ester + H2O (R10121, EC 4.2.1.59). Catalysed by 3-hydroxyacyl-[acyl-carrier-protein] dehydratase: fabZ, D4A92_18065.
9. Enoylpimeloyl-[acp] methyl ester <=> Pimeloyl-[acyl-carrier protein] methyl ester. Enoylpimeloyl-[acp] methyl ester + NADPH + H+ <=> Pimeloyl-[acyl-carrier protein] methyl ester + NADP+ (R10122, EC 1.3.1.10). Catalysed by enoyl-[acyl-carrier protein] reductase I: fabI.
10. Pimeloyl-[acyl-carrier protein] methyl ester <=> Pimeloyl-[acyl-carrier protein]. Reaction R09725.

Leucine degradation, leucine => acetoacetate + acetyl-CoA (module M00036, partly present):
1. L-Leucine <=> 4-Methyl-2-oxopentanoate. L-Leucine + 2-Oxoglutarate <=> 4-Methyl-2-oxopentanoate + L-Glutamate (R01090, EC 2.6.1.42). Catalysed by branched-chain amino acid aminotransferase: D4A92_10575, D4A92_11880.
2. 4-Methyl-2-oxopentanoate + Enzyme N6-(lipoyl)lysine => [Dihydrolipoyllysine-residue (2-methylpropanoyl)transferase] S-(3-methylbutanoyl)dihydrolipoyllysine. 4-Methyl-2-oxopentanoate + Thiamin diphosphate <=> 3-Methyl-1-hydroxybutyl-ThPP + CO2 (R07601, EC 1.2.4.4). Catalysed by 2-oxoisovalerate dehydrogenase E1 component subunit alpha: D4A92_03155; 2-oxoisovalerate dehydrogenase E1 component subunit beta: D4A92_03160. Then: 3-Methyl-1-hydroxybutyl-ThPP + Enzyme N6-(lipoyl)lysine <=> [Dihydrolipoyllysine-residue (2-methylpropanoyl)transferase] S-(3-methylbutanoyl)dihydrolipoyllysine + Thiamin diphosphate (R07602, EC 1.2.4.4). Catalysed by 2-oxoisovalerate dehydrogenase E1 component subunit alpha: D4A92_03155; 2-oxoisovalerate dehydrogenase E1 component subunit beta: D4A92_03160.
3. [Dihydrolipoyllysine-residue (2-methylpropanoyl)transferase] S-(3-methylbutanoyl)dihydrolipoyllysine <=> 3-Methylbutanoyl-CoA + Enzyme N6-(dihydrolipoyl)lysine. 3-Methylbutanoyl-CoA + Enzyme N6-(dihydrolipoyl)lysine <=> CoA + [Dihydrolipoyllysine-residue (2-methylpropanoyl)transferase] S-(3-methylbutanoyl)dihydrolipoyllysine (R04097, EC 2.3.1.168). Catalysed by 2-oxoisovalerate dehydrogenase E2 component (dihydrolipoyl transacylase): D4A92_03165.
4. Enzyme N6-(dihydrolipoyl)lysine <=> Enzyme N6-(lipoyl)lysine. Reaction R07618 (lpdA, D4A92_04735), as in step 6 of module M00009.
5. From the product of step 3: 3-Methylbutanoyl-CoA <=> 3-Methylcrotonyl-CoA. 3-Methylbutanoyl-CoA + FAD <=> 3-Methylcrotonyl-CoA + FADH2 (R04095, EC 1.3.8.4). Catalysed by isovaleryl-CoA dehydrogenase: D4A92_03175.
6. 3-Methylcrotonyl-CoA <=> 3-Methylglutaconyl-CoA. ATP + 3-Methylcrotonyl-CoA + HCO3- <=> ADP + Orthophosphate + 3-Methylglutaconyl-CoA (R04138, EC 6.4.1.4). Catalysed by 3-methylcrotonyl-CoA carboxylase alpha subunit: D4A92_03185; 3-methylcrotonyl-CoA carboxylase beta subunit: D4A92_03180.
7. 3-Methylglutaconyl-CoA <=> (S)-3-Hydroxy-3-methylglutaryl-CoA. Reaction R02085.
8. (S)-3-Hydroxy-3-methylglutaryl-CoA <=> Acetoacetate. Reaction R01360.

De novo pyrimidine biosynthesis, glutamine (+ PRPP) => UMP (module M00051, partly present):
1. L-Glutamine <=> Carbamoyl phosphate. 2 ATP + L-Glutamine + HCO3- + H2O <=> 2 ADP + Orthophosphate + L-Glutamate + Carbamoyl phosphate (R00575, EC 6.3.5.5). Catalysed by carbamoyl-phosphate synthase large subunit: D4A92_20065; carbamoyl-phosphate synthase small subunit: D4A92_20020.
2. Carbamoyl phosphate <=> N-Carbamoyl-L-aspartate. Carbamoyl phosphate + L-Aspartate <=> Orthophosphate + N-Carbamoyl-L-aspartate (R01397, EC 2.1.3.2). Catalysed by aspartate carbamoyltransferase catalytic subunit: D4A92_15320.
3. N-Carbamoyl-L-aspartate <=> (S)-Dihydroorotate. (S)-Dihydroorotate + H2O <=> N-Carbamoyl-L-aspartate (R01993, EC 3.5.2.3). Catalysed by dihydroorotase: D4A92_08920, D4A92_15315.
4. (S)-Dihydroorotate <=> Orotate. (S)-Dihydroorotate + Quinone <=> Orotate + Hydroquinone (R01868, EC 1.3.5.2). Catalysed by dihydroorotate dehydrogenase: D4A92_09120.
5. Orotate + 5-Phospho-alpha-D-ribose 1-diphosphate <=> Orotidine 5'-phosphate. Orotidine 5'-phosphate + Diphosphate <=> Orotate + 5-Phospho-alpha-D-ribose 1-diphosphate (R01870, EC 2.4.2.10). Catalysed by orotate phosphoribosyltransferase: D4A92_08930.
6. Orotidine 5'-phosphate <=> UMP. Orotidine 5'-phosphate <=> UMP + CO2 (R00965, EC 4.1.1.23). Catalysed by orotidine-5'-phosphate decarboxylase: D4A92_08320.

Pyrimidine deoxyribonucleotide biosynthesis, UDP => dTTP (module M00938, partly present):
1. UDP <=> dUDP. Reaction R02018 (D4A92_15950), as in step 7 of module M00053.
2. dUDP <=> dUTP. Reaction R02331 (D4A92_14580), as in step 8 of module M00053.
3. dUTP <=> dUMP. dUTP + H2O <=> dUMP + Diphosphate (R02100, EC 3.6.1.23). Catalysed by dUTP diphosphatase: D4A92_08405.
4. dUMP <=> dTMP. dUMP + 5,10-Methylenetetrahydrofolate <=> Dihydrofolate + dTMP (R02101, EC 2.1.1.45). Catalysed by thymidylate synthase: D4A92_19030, D4A92_24595.
5. dTMP <=> dTDP. ATP + dTMP <=> ADP + dTDP (R02094, EC 2.7.4.9). Catalysed by dTMP kinase: D4A92_17345.
6. dTDP <=> dTTP. ATP + dTDP <=> ADP + dTTP (R02093, EC 2.7.4.6). Catalysed by nucleoside-diphosphate kinase: D4A92_14580.

Formaldehyde assimilation, serine pathway (module M00346, partly present):
1. Glycine <=> L-Serine. Reaction R00945 (D4A92_14815), as in step 4 of module M00975.
2. L-Serine <=> Hydroxypyruvate. Reaction R00588.
3. Hydroxypyruvate <=> D-Glycerate. D-Glycerate + NAD+ <=> Hydroxypyruvate + NADH + H+ (R01388, EC 1.1.1.26, 1.1.1.29, 1.1.1.81). Catalysed by glyoxylate reductase: D4A92_07240; glycerate dehydrogenase: D4A92_01900; glyoxylate/hydroxypyruvate reductase: D4A92_07385.
4. D-Glycerate <=> 2-Phospho-D-glycerate. D-Glycerate + ATP <=> 2-Phospho-D-glycerate + ADP (R08572, EC 2.7.1.165). Catalysed by glycerate 2-kinase: D4A92_03980.
5. 2-Phospho-D-glycerate <=> Phosphoenolpyruvate. Reaction R00658 (D4A92_17140), as in step 9 of module M00001.
6. Phosphoenolpyruvate <=> Oxaloacetate. Reaction R00345.
7. Oxaloacetate <=> (S)-Malate. Reaction R00342 (mdh), as in step 10 of module M00009.
8. (S)-Malate <=> L-Malyl-CoA. Reaction R01256.
9. L-Malyl-CoA <=> Glyoxylate. Reaction R00473.
10. Glyoxylate <=> Glycine. Reaction R00588.

Ubiquinone biosynthesis, prokaryotes, chorismate (+ polyprenyl-PP) => ubiquinol (module M00117, partly present):
1. Chorismate <=> 4-Hydroxybenzoate. Reaction R01302.
2. 4-Hydroxybenzoate + all-trans-Polyprenyl diphosphate <=> 4-Hydroxy-3-polyprenylbenzoate. all-trans-Polyprenyl diphosphate + 4-Hydroxybenzoate <=> 4-Hydroxy-3-polyprenylbenzoate + Diphosphate (R05000, EC 2.5.1.39). Catalysed by 4-hydroxybenzoate polyprenyltransferase: D4A92_11890.
3. 4-Hydroxy-3-polyprenylbenzoate <=> 2-Polyprenylphenol. Reaction R04985.
4. 2-Polyprenylphenol <=> 2-Polyprenyl-6-hydroxyphenol. Reaction R08768.
5. 2-Polyprenyl-6-hydroxyphenol <=> 2-Polyprenyl-6-methoxyphenol. 2-Polyprenyl-6-hydroxyphenol + S-Adenosyl-L-methionine <=> 2-Polyprenyl-6-methoxyphenol + S-Adenosyl-L-homocysteine (R08769, EC 2.1.1.222). Catalysed by 2-polyprenyl-6-hydroxyphenyl methylase / 3-demethylubiquinone-9 3-methyltransferase: ubiG (D4A92_04105).
6. 2-Polyprenyl-6-methoxyphenol <=> 2-Methoxy-6-all-trans-polyprenyl-1,4-benzoquinol. 2-Polyprenyl-6-methoxyphenol + Oxygen <=> 2-Methoxy-6-all-trans-polyprenyl-1,4-benzoquinol + H2O (R12658, EC 1.14.13.-). Catalysed by 2-octaprenyl-6-methoxyphenol hydroxylase: D4A92_05580, D4A92_17555.
7. 2-Methoxy-6-all-trans-polyprenyl-1,4-benzoquinol <=> 5-Methoxy-2-methyl-3-(all-trans-polyprenyl)benzene-1,4-diol. S-Adenosyl-L-methionine + 2-Methoxy-6-all-trans-polyprenyl-1,4-benzoquinol <=> S-Adenosyl-L-homocysteine + 5-Methoxy-2-methyl-3-(all-trans-polyprenyl)benzene-1,4-diol (R09737, EC 2.1.1.201). Catalysed by demethylmenaquinone methyltransferase / 2-methoxy-6-polyprenyl-1,4-benzoquinol methylase: ubiE (D4A92_08470).
8. 5-Methoxy-2-methyl-3-(all-trans-polyprenyl)benzene-1,4-diol <=> 3-Demethylubiquinol. Reaction R12067.
9. 3-Demethylubiquinol <=> Ubiquinol. S-Adenosyl-L-methionine + 3-Demethylubiquinol <=> S-Adenosyl-L-homocysteine + Ubiquinol (R12657, EC 2.1.1.64). Catalysed by 2-polyprenyl-6-hydroxyphenyl methylase / 3-demethylubiquinone-9 3-methyltransferase: ubiG.

Pyridoxal phosphate biosynthesis, erythrose-4P => pyridoxal-P (module M00124, partly present):
1. D-Erythrose 4-phosphate <=> 4-Phospho-D-erythronate. Reaction R01825.
2. 4-Phospho-D-erythronate <=> 2-Oxo-3-hydroxy-4-phosphobutanoate. Reaction R04210.
3. 2-Oxo-3-hydroxy-4-phosphobutanoate <=> O-Phospho-4-hydroxy-L-threonine. O-Phospho-4-hydroxy-L-threonine + 2-Oxoglutarate <=> 2-Oxo-3-hydroxy-4-phosphobutanoate + L-Glutamate (R05085, EC 2.6.1.52). Catalysed by phosphoserine aminotransferase: D4A92_00605.
4. O-Phospho-4-hydroxy-L-threonine <=> 2-Amino-3-oxo-4-phosphonooxybutyrate. O-Phospho-4-hydroxy-L-threonine + NAD+ <=> 2-Amino-3-oxo-4-phosphonooxybutyrate + NADH + H+ (R05681, EC 1.1.1.262). Catalysed by 4-hydroxythreonine-4-phosphate dehydrogenase: pdxA (D4A92_14500).
5. 2-Amino-3-oxo-4-phosphonooxybutyrate <=> 3-Amino-2-oxopropyl phosphate. 2-Amino-3-oxo-4-phosphonooxybutyrate <=> 3-Amino-2-oxopropyl phosphate + CO2 (R07406, EC 1.1.1.262). Catalysed by 4-hydroxythreonine-4-phosphate dehydrogenase: pdxA.
6. 3-Amino-2-oxopropyl phosphate <=> Pyridoxine phosphate. 3-Amino-2-oxopropyl phosphate + 1-Deoxy-D-xylulose 5-phosphate <=> Pyridoxine phosphate + Orthophosphate + 2 H2O (R05838, EC 2.6.99.2). Catalysed by pyridoxine 5-phosphate synthase: D4A92_18915.
7. Pyridoxine phosphate <=> Pyridoxal phosphate. Pyridoxine phosphate + Oxygen <=> Hydrogen peroxide + Pyridoxal phosphate (R00278, EC 1.4.3.5). Catalysed by pyridoxamine 5'-phosphate oxidase: pdxH (D4A92_12245).

Thiamine biosynthesis, prokaryotes, AIR (+ DXP/glycine) => TMP/TPP (module M00895, partly present):
1. Sulfur-carrier protein <=> Adenylyl-[sulfur-carrier protein]. Reaction R07459.
2. Adenylyl-[sulfur-carrier protein] <=> Thiocarboxy-[sulfur-carrier protein]. Reaction R07461.
3. New starting compound: Glycine <=> Iminoglycine. Glycine + Oxygen <=> Iminoglycine + Hydrogen peroxide (R07463, EC 1.4.3.19). Catalysed by glycine oxidase: thiO (D4A92_05720), D4A92_21135.
4. 1-Deoxy-D-xylulose 5-phosphate + Iminoglycine + Thiocarboxy-[sulfur-carrier protein] <=> 2-[(2R,5Z)-2-Carboxy-4-methylthiazol-5(2H)-ylidene]ethyl phosphate. 1-Deoxy-D-xylulose 5-phosphate + Iminoglycine + Thiocarboxy-[sulfur-carrier protein] <=> 2-[(2R,5Z)-2-Carboxy-4-methylthiazol-5(2H)-ylidene]ethyl phosphate + Sulfur-carrier protein + 2 H2O (R10247, EC 2.8.1.10). Catalysed by thiazole synthase: D4A92_05730.
5. 2-[(2R,5Z)-2-Carboxy-4-methylthiazol-5(2H)-ylidene]ethyl phosphate <=> 2-(2-Carboxy-4-methylthiazol-5-yl)ethyl phosphate. Reaction R09977.
6. New starting compound: Aminoimidazole ribotide <=> 4-Amino-2-methyl-5-(phosphooxymethyl)pyrimidine. Aminoimidazole ribotide + S-Adenosyl-L-methionine <=> 4-Amino-2-methyl-5-(phosphooxymethyl)pyrimidine + 5'-Deoxyadenosine + L-Methionine + Formate + CO (R03472, EC 4.1.99.17). Catalysed by phosphomethylpyrimidine synthase: thiC (D4A92_05715).
7. 4-Amino-2-methyl-5-(phosphooxymethyl)pyrimidine <=> 4-Amino-5-hydroxymethyl-2-methylpyrimidine diphosphate. ATP + 4-Amino-2-methyl-5-(phosphooxymethyl)pyrimidine <=> ADP + 4-Amino-5-hydroxymethyl-2-methylpyrimidine diphosphate (R04509, EC 2.7.4.7). Catalysed by hydroxymethylpyrimidine/phosphomethylpyrimidine kinase: thiD (D4A92_08420).
8. 4-Amino-5-hydroxymethyl-2-methylpyrimidine diphosphate + 2-(2-Carboxy-4-methylthiazol-5-yl)ethyl phosphate <=> Thiamin monophosphate. 4-Amino-5-hydroxymethyl-2-methylpyrimidine diphosphate + 2-(2-Carboxy-4-methylthiazol-5-yl)ethyl phosphate <=> Thiamin monophosphate + Diphosphate + CO2 (R10712, EC 2.5.1.3). Catalysed by thiamine-phosphate pyrophosphorylase: D4A92_00860, D4A92_05735.
9. Thiamin monophosphate <=> Thiamin diphosphate. Reaction R00617.

Methylcitrate cycle (module M00982, partly present):
1. Oxaloacetate + Propanoyl-CoA <=> 2-Methylcitrate. Reaction R00931.
2. 2-Methylcitrate <=> 2-Methyl-trans-aconitate. Reaction R11263.
3. 2-Methyl-trans-aconitate <=> (Z)-But-2-ene-1,2,3-tricarboxylate. Reaction R11264.
4. (Z)-But-2-ene-1,2,3-tricarboxylate <=> (2S,3R)-3-Hydroxybutane-1,2,3-tricarboxylate. (2S,3R)-3-Hydroxybutane-1,2,3-tricarboxylate <=> (Z)-But-2-ene-1,2,3-tricarboxylate + H2O (R04425, EC 4.2.1.99). Catalysed by aconitate hydratase A / 2-methylisocitrate dehydratase: acnA.
5. (2S,3R)-3-Hydroxybutane-1,2,3-tricarboxylate <=> Succinate. (2S,3R)-3-Hydroxybutane-1,2,3-tricarboxylate <=> Pyruvate + Succinate (R00409, EC 4.1.3.30). Catalysed by isocitrate/methylisocitrate lyase: D4A92_10500.
6. Succinate <=> Fumarate. Reaction R02164 (D4A92_04795, D4A92_04790, sdhC, sdhD), as in step 8 of module M00009.
7. Fumarate <=> (S)-Malate. Reaction R01082 (D4A92_18625, fumC), as in step 9 of module M00009.
8. (S)-Malate <=> Oxaloacetate. Reaction R00342 (mdh), as in step 10 of module M00009.

Glucuronate degradation, glucuronate => pyruvate + glyceraldehyde-3P (module M00061, partly present):
1. D-Glucuronate <=> D-Fructuronate. Reaction R01482.
2. D-Fructuronate <=> D-Mannonate. D-Mannonate + NAD+ <=> D-Fructuronate + NADH + H+ (R02454, EC 1.1.1.57). Catalysed by fructuronate reductase: D4A92_06585.
3. D-Mannonate <=> 2-Dehydro-3-deoxy-D-gluconate. D-Mannonate <=> 2-Dehydro-3-deoxy-D-gluconate + H2O (R05606, EC 4.2.1.8). Catalysed by mannonate dehydratase: uxuA (D4A92_06590).
4. 2-Dehydro-3-deoxy-D-gluconate <=> 2-Dehydro-3-deoxy-6-phospho-D-gluconate. ATP + 2-Dehydro-3-deoxy-D-gluconate <=> ADP + 2-Dehydro-3-deoxy-6-phospho-D-gluconate (R01541, EC 2.7.1.45). Catalysed by 2-dehydro-3-deoxygluconokinase: D4A92_09720.
5. 2-Dehydro-3-deoxy-6-phospho-D-gluconate <=> Pyruvate + D-Glyceraldehyde 3-phosphate. Reaction R05605 (D4A92_01390), as in step 4 of module M00008.

Purine degradation, xanthine => urea (module M00546, partly present):
1. Xanthine <=> Urate. Reaction R02103 (D4A92_03990, D4A92_03995, xdhA, xdhB, D4A92_04000), as in step 7 of module M00958.
2. Urate <=> 5-Hydroxyisourate. Reaction R02106 or R09514.
3. 5-Hydroxyisourate <=> 5-Hydroxy-2-oxo-4-ureido-2,5-dihydro-1H-imidazole-5-carboxylate. 5-Hydroxyisourate + H2O <=> 5-Hydroxy-2-oxo-4-ureido-2,5-dihydro-1H-imidazole-5-carboxylate (R06601, EC 3.5.2.17). Catalysed by 5-hydroxyisourate hydrolase: uraH (D4A92_21070).
4. 5-Hydroxy-2-oxo-4-ureido-2,5-dihydro-1H-imidazole-5-carboxylate <=> (S)-Allantoin. Reaction R06604.
5. (S)-Allantoin <=> Allantoate. (S)-Allantoin + H2O <=> Allantoate (R02425, EC 3.5.2.5). Catalysed by allantoinase: puuE (D4A92_21125).
6. Allantoate <=> Urea. Allantoate + H2O <=> (S)-Ureidoglycolate + Urea (R02422, EC 3.5.3.4). Catalysed by allantoicase: alc (D4A92_21100).

Pyrimidine degradation, uracil => 3-hydroxypropanoate (module M00939, partly present):
1. Uracil <=> (Z)-3-Ureidoacrylate peracid. Uracil + Reduced FMN + Oxygen <=> (Z)-3-Ureidoacrylate peracid + FMN (R09936, EC 1.14.99.46). Catalysed by pyrimidine oxygenase: rutA (D4A92_16410); flavin reductase: D4A92_16390.
2. (Z)-3-Ureidoacrylate peracid <=> (Z)-3-Peroxyaminoacrylate. (Z)-3-Ureidoacrylate peracid + H2O <=> (Z)-3-Peroxyaminoacrylate + Carbamate (R09947, EC 3.5.1.110). Catalysed by ureidoacrylate peracid hydrolase: rutB (D4A92_16405).
3. (Z)-3-Peroxyaminoacrylate <=> Aminoacrylate (R09982). Catalysed by aminoacrylate peracid reductase: rutC (D4A92_16400).
4. Aminoacrylate <=> 3-Oxopropanoate. Aminoacrylate + H2O <=> 3-Oxopropanoate + Ammonia (R09983, EC 3.5.1.-). Catalysed by aminoacrylate hydrolase: rutD (D4A92_16395).
5. 3-Oxopropanoate <=> 3-Hydroxypropanoate. Reaction R09289.

Spirilloxanthin biosynthesis, bacteria, lycopene => spirilloxanthin (module M01039, partly present):
1. Lycopene <=> 1-Hydroxy-1,2-dihydrolycopene. Lycopene + H2O <=> 1-Hydroxy-1,2-dihydrolycopene (R07519, EC 4.2.1.131). Catalysed by carotenoid 1,2-hydratase: D4A92_02610.
2. 1-Hydroxy-1,2-dihydrolycopene <=> 3,4-Dehydrorhodopin. 1-Hydroxy-1,2-dihydrolycopene + Acceptor <=> 3,4-Dehydrorhodopin + Reduced acceptor (R07520, EC 1.3.99.27). Catalysed by 1-hydroxycarotenoid 3,4-desaturase: crtI (D4A92_02615).
3. 3,4-Dehydrorhodopin <=> Anhydrorhodovibrin. Reaction R07521.
4. Anhydrorhodovibrin <=> Rhodovibrin. Anhydrorhodovibrin + H2O <=> Rhodovibrin (R07522, EC 4.2.1.131). Catalysed by carotenoid 1,2-hydratase: D4A92_02610.
5. Rhodovibrin <=> Hydroxyspirilloxanthin (R07523, EC 1.3.99.27). Catalysed by 1-hydroxycarotenoid 3,4-desaturase: crtI.
6. Hydroxyspirilloxanthin <=> Spirilloxanthin. Reaction R07524.

Tyrosine biosynthesis, chorismate => HPP => tyrosine (module M00025, partly present):
1. Chorismate <=> Prephenate. Reaction R01715 (D4A92_05695), as in step 1 of module M00024.
2. Prephenate <=> 3-(4-Hydroxyphenyl)pyruvate. Prephenate + NAD+ <=> 3-(4-Hydroxyphenyl)pyruvate + CO2 + NADH + H+ (R01728, EC 1.3.1.12). Catalysed by cyclohexadieny/prephenate dehydrogenase: D4A92_04365.
3. 3-(4-Hydroxyphenyl)pyruvate <=> L-Tyrosine. L-Tyrosine + 2-Oxoglutarate <=> 3-(4-Hydroxyphenyl)pyruvate + L-Glutamate (R00734, EC 2.6.1.1, 2.6.1.57, 2.6.1.9). Catalysed by aspartate aminotransferase: D4A92_20180; histidinol-phosphate aminotransferase: D4A92_04370, D4A92_05075, D4A92_14010; aromatic-amino-acid transaminase: D4A92_09700.

GABA (gamma-Aminobutyrate) shunt (module M00027, partly present):
1. L-Glutamate <=> 4-Aminobutanoate. Reaction R00261.
2. 4-Aminobutanoate <=> Succinate semialdehyde. 4-Aminobutanoate + 2-Oxoglutarate <=> Succinate semialdehyde + L-Glutamate (R01648, EC 2.6.1.19). Catalysed by 4-aminobutyrate aminotransferase: D4A92_03390.
3. Succinate semialdehyde <=> Succinate. Succinate semialdehyde + NAD+ + H2O <=> Succinate + NADH + H+ (R00713, EC 1.2.1.16). Catalysed by succinate-semialdehyde dehydrogenase / glutarate-semialdehyde dehydrogenase: D4A92_03395. Alternatively: Succinate semialdehyde + NADP+ + H2O <=> Succinate + NADPH + H+ (R00714, EC 1.2.1.16, 1.2.1.79). Catalysed by succinate-semialdehyde dehydrogenase / glutarate-semialdehyde dehydrogenase: D4A92_03395.

Pantothenate biosynthesis, valine/L-aspartate => pantothenate (module M00119, partly present):
1. L-Valine <=> 3-Methyl-2-oxobutanoic acid. Reaction R01214 (D4A92_10575, D4A92_11880), as in step 5 of module M00019.
2. 3-Methyl-2-oxobutanoic acid <=> 2-Dehydropantoate. 5,10-Methylenetetrahydrofolate + 3-Methyl-2-oxobutanoic acid + H2O <=> Tetrahydrofolate + 2-Dehydropantoate (R01226, EC 2.1.2.11). Catalysed by 3-methyl-2-oxobutanoate hydroxymethyltransferase: panB (D4A92_19110), D4A92_23735.
3. 2-Dehydropantoate <=> (R)-Pantoate. Reaction R02472.
4. New starting compound: L-Aspartate <=> beta-Alanine. Reaction R00489.
5. (R)-Pantoate + beta-Alanine <=> Pantothenate. ATP + (R)-Pantoate + beta-Alanine <=> AMP + Diphosphate + Pantothenate (R02473, EC 6.3.2.1). Catalysed by pantoate--beta-alanine ligase: D4A92_19105.

Isoleucine biosynthesis, pyruvate => 2-oxobutanoate (module M00535, partly present):
1. Pyruvate <=> (R)-2-Methylmalate. Reaction R07399.
2. (R)-2-Methylmalate <=> 2-Methylmaleate. (R)-2-Methylmalate <=> 2-Methylmaleate + H2O (R03896, EC 4.2.1.35). Catalysed by 3-isopropylmalate/(R)-2-methylmalate dehydratase large subunit: leuC; 3-isopropylmalate/(R)-2-methylmalate dehydratase small subunit: leuD.
3. 2-Methylmaleate <=> D-erythro-3-Methylmalate. 2-Methylmaleate + H2O <=> D-erythro-3-Methylmalate (R03898, EC 4.2.1.35). Catalysed by 3-isopropylmalate/(R)-2-methylmalate dehydratase large subunit: leuC; 3-isopropylmalate/(R)-2-methylmalate dehydratase small subunit: leuD.
4. D-erythro-3-Methylmalate <=> 2-Oxobutanoate. 2-Oxobutanoate + CO2 + NADH + H+ <=> D-erythro-3-Methylmalate + NAD+ (R00994, EC 1.1.1.85). Catalysed by 3-isopropylmalate dehydrogenase: leuB.

Thiamine salvage pathway, HMP/HET => TMP (module M00899, partly present):
1. 5-(2-Hydroxyethyl)-4-methylthiazole <=> 4-Methyl-5-(2-phosphooxyethyl)thiazole. Reaction R04448.
2. New starting compound: 4-Amino-5-hydroxymethyl-2-methylpyrimidine <=> 4-Amino-2-methyl-5-(phosphooxymethyl)pyrimidine. ATP + 4-Amino-5-hydroxymethyl-2-methylpyrimidine <=> ADP + 4-Amino-2-methyl-5-(phosphooxymethyl)pyrimidine (R03471, EC 2.7.1.49). Catalysed by hydroxymethylpyrimidine/phosphomethylpyrimidine kinase: thiD.
3. 4-Amino-2-methyl-5-(phosphooxymethyl)pyrimidine <=> 4-Amino-5-hydroxymethyl-2-methylpyrimidine diphosphate. Reaction R04509 (thiD), as in step 7 of module M00895.
4. 4-Amino-5-hydroxymethyl-2-methylpyrimidine diphosphate + 4-Methyl-5-(2-phosphooxyethyl)thiazole <=> Thiamin monophosphate. 4-Amino-5-hydroxymethyl-2-methylpyrimidine diphosphate + 4-Methyl-5-(2-phosphooxyethyl)thiazole <=> Diphosphate + Thiamin monophosphate (R03223, EC 2.5.1.3). Catalysed by thiamine-phosphate pyrophosphorylase: D4A92_00860, D4A92_05735.

UDP-MurNAc biosynthesis, anhMurNAc => UDP-MurNAc (module M00996, partly present):
1. 1,6-Anhydro-N-acetyl-beta-muramate <=> N-Acetylmuramic acid 6-phosphate. ATP + 1,6-Anhydro-N-acetyl-beta-muramate + H2O <=> ADP + N-Acetylmuramic acid 6-phosphate (R12755, EC 2.7.1.170). Catalysed by anhydro-N-acetylmuramic acid kinase: D4A92_16335.
2. N-Acetylmuramic acid 6-phosphate <=> N-Acetylmuramate. Reaction R11785.
3. N-Acetylmuramate <=> N-Acetylmuramic acid alpha-1-phosphate. N-Acetylmuramate + ATP <=> N-Acetylmuramic acid alpha-1-phosphate + ADP (R11024, EC 2.7.1.221). Catalysed by N-acetylmuramate 1-kinase: tsaE (D4A92_06125).
4. N-Acetylmuramic acid alpha-1-phosphate <=> UDP-N-acetylmuramate. N-Acetylmuramic acid alpha-1-phosphate + UTP <=> UDP-N-acetylmuramate + Diphosphate (R11025, EC 2.7.7.99). Catalysed by N-acetyl-alpha-D-muramate 1-phosphate uridylyltransferase: D4A92_06120.

Methionine degradation (module M00035, partly present):
1. L-Methionine <=> S-Adenosyl-L-methionine. Orthophosphate + Diphosphate + S-Adenosyl-L-methionine <=> ATP + L-Methionine + H2O (R00177, EC 2.5.1.6). Catalysed by S-adenosylmethionine synthetase: D4A92_08695.
2. S-Adenosyl-L-methionine <=> S-Adenosyl-L-homocysteine. Reaction R04858.
3. S-Adenosyl-L-homocysteine <=> L-Homocysteine. S-Adenosyl-L-homocysteine + H2O <=> Adenosine + L-Homocysteine (R00192, EC 3.13.2.1). Catalysed by adenosylhomocysteinase: D4A92_06135.
4. L-Serine + L-Homocysteine <=> L-Cystathionine. Reaction R01290.

Glycogen degradation, glycogen => glucose-6P (module M00855, partly present):
1. Starch <=> D-Glucose 1-phosphate. Starch + Orthophosphate <=> Amylose + D-Glucose 1-phosphate (R02111, EC 2.4.1.1). Catalysed by glycogen phosphorylase: D4A92_01160; glycogen debranching enzyme: glgX (D4A92_01210).
2. D-Glucose 1-phosphate <=> D-Glucose 6-phosphate (R08639, EC 5.4.2.2). Catalysed by phosphoglucomutase: D4A92_01180.

Hydroxyproline degradation, trans-4-hydroxy-L-proline => 2-oxoglutarate (module M00948, partly present):
1. Hydroxyproline <=> cis-4-Hydroxy-D-proline. Reaction R03296.
2. cis-4-Hydroxy-D-proline <=> 1-Pyrroline-4-hydroxy-2-carboxylate. Reaction R11428.
3. 1-Pyrroline-4-hydroxy-2-carboxylate <=> 2,5-Dioxopentanoate. 1-Pyrroline-4-hydroxy-2-carboxylate + H2O <=> 2,5-Dioxopentanoate + Ammonia (R02280, EC 3.5.4.22). Catalysed by 1-pyrroline-4-hydroxy-2-carboxylate deaminase: D4A92_15090.
4. 2,5-Dioxopentanoate <=> 2-Oxoglutarate. 2,5-Dioxopentanoate + NADP+ + H2O <=> 2-Oxoglutarate + NADPH + H+ (R00264, EC 1.2.1.26, 1.2.1.3). Catalysed by aldehyde dehydrogenase (NAD+): D4A92_00160, D4A92_06675; 2,5-dioxopentanoate dehydrogenase: D4A92_05810.

UDP-QuiNAc biosynthesis, UDP-GlcNAc => UDP-QuiNAc (module M01009, partly present):
1. UDP-N-acetyl-alpha-D-glucosamine <=> UDP-2-acetamido-4-dehydro-2,6-dideoxyglucose. Reaction R10266.
2. UDP-2-acetamido-4-dehydro-2,6-dideoxyglucose <=> UDP-2-acetamido-2,6-dideoxy-alpha-D-glucose. UDP-2-acetamido-4-dehydro-2,6-dideoxyglucose + NADPH + H+ <=> UDP-2-acetamido-2,6-dideoxy-alpha-D-glucose + NADP+ (R12556, EC 1.1.1.426). Catalysed by UDP-N-acetyl-alpha-D-quinovosamine dehydrogenase: D4A92_23320. Alternatively: UDP-2-acetamido-4-dehydro-2,6-dideoxyglucose + NADH + H+ <=> UDP-2-acetamido-2,6-dideoxy-alpha-D-glucose + NAD+ (R12760, EC 1.1.1.426). Catalysed by UDP-N-acetyl-alpha-D-quinovosamine dehydrogenase: D4A92_23320.

Further reactions:
trans-Hexadec-2-enoyl-CoA <=> (S)-3-Hydroxyhexadecanoyl-CoA. (S)-3-Hydroxyhexadecanoyl-CoA <=> trans-Hexadec-2-enoyl-CoA + H2O (R04738, EC 4.2.1.17). Catalysed by enoyl-CoA hydratase: D4A92_08480; 3-hydroxyacyl-CoA dehydrogenase / enoyl-CoA hydratase / 3-hydroxybutyryl-CoA epimerase: D4A92_09185.
(S)-3-Hydroxyhexadecanoyl-CoA <=> 3-Oxopalmitoyl-CoA. (S)-3-Hydroxyhexadecanoyl-CoA + NAD+ <=> 3-Oxopalmitoyl-CoA + NADH + H+ (R04737, EC 1.1.1.35). Catalysed by 3-hydroxyacyl-CoA dehydrogenase / enoyl-CoA hydratase / 3-hydroxybutyryl-CoA epimerase: D4A92_09185.
trans-Tetradec-2-enoyl-CoA <=> (S)-3-Hydroxytetradecanoyl-CoA. (S)-3-Hydroxytetradecanoyl-CoA <=> trans-Tetradec-2-enoyl-CoA + H2O (R04740, EC 4.2.1.17). Catalysed by enoyl-CoA hydratase: D4A92_08480; 3-hydroxyacyl-CoA dehydrogenase / enoyl-CoA hydratase / 3-hydroxybutyryl-CoA epimerase: D4A92_09185.
(S)-3-Hydroxytetradecanoyl-CoA <=> 3-Oxotetradecanoyl-CoA. (S)-3-Hydroxytetradecanoyl-CoA + NAD+ <=> 3-Oxotetradecanoyl-CoA + NADH (R04739, EC 1.1.1.35). Catalysed by 3-hydroxyacyl-CoA dehydrogenase / enoyl-CoA hydratase / 3-hydroxybutyryl-CoA epimerase: D4A92_09185.
2-trans-Dodecenoyl-CoA <=> (S)-3-Hydroxydodecanoyl-CoA. (S)-3-Hydroxydodecanoyl-CoA <=> 2-trans-Dodecenoyl-CoA + H2O (R04170, EC 4.2.1.17). Catalysed by enoyl-CoA hydratase: D4A92_08480; 3-hydroxyacyl-CoA dehydrogenase / enoyl-CoA hydratase / 3-hydroxybutyryl-CoA epimerase: D4A92_09185.
(S)-3-Hydroxydodecanoyl-CoA <=> 3-Oxododecanoyl-CoA. (S)-3-Hydroxydodecanoyl-CoA + NAD+ <=> 3-Oxododecanoyl-CoA + NADH + H+ (R04741, EC 1.1.1.35). Catalysed by 3-hydroxyacyl-CoA dehydrogenase / enoyl-CoA hydratase / 3-hydroxybutyryl-CoA epimerase: D4A92_09185.
trans-Dec-2-enoyl-CoA <=> (S)-Hydroxydecanoyl-CoA. (S)-Hydroxydecanoyl-CoA <=> trans-Dec-2-enoyl-CoA + H2O (R04744, EC 4.2.1.17). Catalysed by enoyl-CoA hydratase: D4A92_08480; 3-hydroxyacyl-CoA dehydrogenase / enoyl-CoA hydratase / 3-hydroxybutyryl-CoA epimerase: D4A92_09185.
trans-Oct-2-enoyl-CoA <=> (S)-3-Hydroxyoctanoyl-CoA. (S)-3-Hydroxyoctanoyl-CoA <=> trans-Oct-2-enoyl-CoA + H2O (R04746, EC 4.2.1.17). Catalysed by enoyl-CoA hydratase: D4A92_08480; 3-hydroxyacyl-CoA dehydrogenase / enoyl-CoA hydratase / 3-hydroxybutyryl-CoA epimerase: D4A92_09185.
